Transport, extracellular in an organism or community that the file does not name
Subsystem of SRR9222241.asm1 (Gibbons-Lab/2021_microbiome_course_data), a genome-scale metabolic model of an organism or community that the file does not name. It holds 56 reactions and 45 genes.
The model file names no subsystems; reactions are grouped by the subsystem or pathway that their identifiers have in BiGG, VMH, KEGG or MetaCyc, so a group may be only a fragment of its pathway.

reaction | equation | compartment | EC | gene rule | PMID
ABTt: L arabinitol transport via passive diffusion | L Arabinitol [extracellular space] <=> L Arabinitol [cytosol] | several | - | - | -
ACALDt: Acetaldehyde reversible transport | Acetaldehyde [extracellular space] <=> Acetaldehyde [cytosol] | several | - | none (spontaneous) | -
ACMANApts: N-acetyl-D-mannosamine transport via PTS | N-Acetyl-D-mannosamine [extracellular space] + Phosphoenolpyruvate [cytosol] => N-Acetyl-D-mannosamine 6-phosphate [cytosol] + Pyruvate [cytosol] | several | - | k79_88_72 or (k79_92_74 and k79_92_75) | -
ACNAMt2: N-acetylneuraminate proton symport | N-Acetylneuraminate [extracellular space] + H+ [extracellular space] => N-Acetylneuraminate [cytosol] + H+ [cytosol] | several | - | k79_113_167 | -
ALAt2r: L alanine reversible transport via proton symport | L-Alanine [extracellular space] + H+ [extracellular space] => L-Alanine [cytosol] + H+ [cytosol] | several | - | k79_109_66 or k79_52_94 | -
ALAt4: Alanine-Sodium symporter | L-Alanine [extracellular space] + Sodium [extracellular space] => L-Alanine [cytosol] + Sodium [cytosol] | several | - | k79_100_4 or k79_109_66 or k79_52_94 or k79_72_123 or k79_94_18 | -
ASNt4: L-asparagine transport in via sodium symport | L-Asparagine [extracellular space] + Sodium [extracellular space] => L-Asparagine [cytosol] + Sodium [cytosol] | several | - | k79_100_4 or k79_72_123 or k79_94_18 | -
BZt: Benzoate transport (diffusion) | Benzoate [extracellular space] <=> Benzoate [cytosol] | several | - | none (spontaneous) | -
CAATPS | ATP [cytosol] + 2 Calcium [cytosol] + H2O [cytosol] => ADP [cytosol] + 2 Calcium [extracellular space] + H+ [extracellular space] + Phosphate [cytosol] | several | - | k79_52_76 | -
CO2t: CO2 transporter via diffusion | CO2 [extracellular space] <=> CO2 [cytosol] | several | - | none (spontaneous) | -
CYSt2r: L cysteine reversible transport via proton symport | L-Cysteine [extracellular space] + H+ [extracellular space] => L-Cysteine [cytosol] + H+ [cytosol] | several | - | k79_109_61 | -
CYTDt4: Cytidine transport in via sodium symport | Cytidine [extracellular space] + Sodium [extracellular space] => Cytidine [cytosol] + Sodium [cytosol] | several | - | k79_72_96 | -
DADNt2: Deoxyadenosine transport in via proton symport | Deoxyadenosine [extracellular space] + H+ [extracellular space] => Deoxyadenosine [cytosol] + H+ [cytosol] | several | - | k79_72_96 | -
DCYTt2: Deoxycytidine transport in via proton symport | Deoxycytidine [extracellular space] + H+ [extracellular space] => Deoxycytidine [cytosol] + H+ [cytosol] | several | - | k79_72_96 | -
DGSNt2: Deoxyguanosine transport in via proton symport | Deoxyguanosine [extracellular space] + H+ [extracellular space] => Deoxyguanosine [cytosol] + H+ [cytosol] | several | - | k79_72_96 | -
DINSt2: Deoxyinosine transport in via proton symport | Deoxyinosine [extracellular space] + H+ [extracellular space] => Deoxyinosine [cytosol] + H+ [cytosol] | several | - | k79_72_96 | -
DRIBabc: Deoxyribose transport via ABC system | ATP [cytosol] + Deoxyribose [extracellular space] + H2O [cytosol] => ADP [cytosol] + Deoxyribose [cytosol] + H+ [cytosol] + Phosphate [cytosol] | several | - | k79_9_27 | -
DURIt2: Deoxyuridine transport in via proton symport | Deoxyuridine [extracellular space] + H+ [extracellular space] => Deoxyuridine [cytosol] + H+ [cytosol] | several | - | k79_72_96 | -
ETHAt: Ethanolamine transport via diffusion  extracellular | Ethanolamine [extracellular space] <=> Ethanolamine [cytosol] | several | - | k79_109_88 | -
FE2t: Iron  II  transport | Fe2+ [extracellular space] => Fe2+ [cytosol] | several | - | k79_109_56 or k79_10_1 or k79_10_2 or k79_10_3 or k79_113_43 or k79_72_82 or k79_88_78 | -
FORGLUt: Transport of N-Formimidoyl-L-Glutamate | N-Formimidoyl-L-glutamate [cytosol] <=> N-Formimidoyl-L-glutamate [extracellular space] | several | - | - | -
FORt: Formate transport via diffusion | Formate [cytosol] => Formate [extracellular space] | several | - | k79_100_22 | -
FRUpts2: Fructose transport via PEP:Pyr PTS (f6p generating) | D-Fructose [extracellular space] + Phosphoenolpyruvate [cytosol] => D-Fructose 6-phosphate [cytosol] + Pyruvate [cytosol] | several | - | k79_47_90 or k79_52_136 or k79_8_30 or (k79_52_135 and k79_52_137) or (k79_52_136 and k79_52_137) or (k79_82_83 and k79_82_84) or (k79_52_135 and k79_52_136 and k79_52_137) | -
FUMt2_2: Fumarate transport via proton symport (2 H) | Fumarate [extracellular space] + 2 H+ [extracellular space] => Fumarate [cytosol] + 2 H+ [cytosol] | several | - | k79_109_61 | -
GCALDt: Glycoaldehydye reversible transport | Glycolaldehyde [extracellular space] <=> Glycolaldehyde [cytosol] | several | - | - | -
GLYCLTt: Glycolate transport via diffusion | Glycolate [extracellular space] <=> Glycolate [cytosol] | several | - | - | -
GLYt2r: Glycine reversible transport via proton symport | Glycine [extracellular space] + H+ [extracellular space] => Glycine [cytosol] + H+ [cytosol] | several | - | k79_109_66 or k79_52_94 | -
GLYt4: Glycine transport via sodium symport | Glycine [extracellular space] + Sodium [extracellular space] => Glycine [cytosol] + Sodium [cytosol] | several | - | k79_100_4 or k79_109_66 or k79_72_123 or k79_94_18 | -
GUAt: Guanine transport | Guanine [extracellular space] <=> Guanine [cytosol] | several | - | k79_88_66 | -
GUAt2r: Guanine reversible transport via proton symport | Guanine [extracellular space] + H+ [extracellular space] => Guanine [cytosol] + H+ [cytosol] | several | - | k79_83_39 | -
H2Ot: H2O transport via diffusion | H2O [extracellular space] <=> H2O [cytosol] | several | - | none (spontaneous) | -
HXANt2r: Hypoxanthine reversible transport via proton symport | H+ [extracellular space] + Hypoxanthine [extracellular space] => H+ [cytosol] + Hypoxanthine [cytosol] | several | - | k79_83_39 | -
Kt2r: Potassium reversible transport  via proton symport | H+ [extracellular space] + Potassium [extracellular space] => H+ [cytosol] + Potassium [cytosol] | several | - | k79_47_65 or k79_94_79 or (k79_47_65 and k79_56_3) or (k79_56_3 and k79_72_27) | -
MALTTTRabc: Maltotetraose transport via ABC system | ATP [cytosol] + H2O [cytosol] + Maltotetraose [extracellular space] => ADP [cytosol] + H+ [cytosol] + Maltotetraose [cytosol] + Phosphate [cytosol] | several | 3.6.3 | k79_11_1 and k79_11_2 | -
MALTt2: Maltose transport in via proton symport | H+ [extracellular space] + Maltose [extracellular space] => H+ [cytosol] + Maltose [cytosol] | several | - | k79_113_167 | -
MALt2_2: Malate transport via proton symport (2 H) | 2 H+ [extracellular space] + L-Malate [extracellular space] => 2 H+ [cytosol] + L-Malate [cytosol] | several | - | k79_109_61 | -
MANt2: D mannose transport in via proton symport | H+ [extracellular space] + D-Mannose [extracellular space] => H+ [cytosol] + D-Mannose [cytosol] | several | - | k79_113_167 | -
NAt3_1: Sodium proton antiporter  HNA is 11 | H+ [extracellular space] + Sodium [cytosol] => H+ [cytosol] + Sodium [extracellular space] | several | - | k79_26_37 or k79_41_67 or k79_52_84 or k79_82_50 | -
NCAMUP: Nicotinamide acid uptake | Nicotinamide [extracellular space] <=> Nicotinamide [cytosol] | several | - | - | -
NH4t: Ammonia reversible transport | Ammonium [extracellular space] <=> Ammonium [cytosol] | several | - | k79_108_26 | -
NMNP: NMN permease | NMN [extracellular space] => NMN [cytosol] | several | - | k79_31_2 | -
NMNTP: Nmntp | H+ [extracellular space] + NMN [extracellular space] => H+ [cytosol] + NMN [cytosol] | several | - | k79_31_2 | -
NOt: NO transport (diffusion) | Nitric oxide [extracellular space] <=> Nitric oxide [cytosol] | several | - | - | -
OCDCEAt: Octadecenoate  n C181  transport in via uniport | Octadecenoate (n-C18:1) [extracellular space] <=> Octadecenoate (n-C18:1) [cytosol] | several | - | - | -
PACALDt: Phenylacetaldehyde transport  extracellular | Phenylacetaldehyde [cytosol] <=> Phenylacetaldehyde [extracellular space] | several | - | - | -
PHEMEt: Heme transport | Protoheme [extracellular space] <=> Protoheme [cytosol] | several | - | - | -
PYDXNtr: Pyridoxine transport via diffusion | Pyridoxine [extracellular space] <=> Pyridoxine [cytosol] | several | - | - | -
SPMDt3i: Spermidine transport in via proton antiport | H+ [extracellular space] + Spermidine [cytosol] => H+ [cytosol] + Spermidine [extracellular space] | several | - | - | -
SUCCt2r: Succinate transport via proton symport | H+ [extracellular space] + Succinate [extracellular space] => H+ [cytosol] + Succinate [cytosol] | several | - | k79_109_61 | -
SUCRt2: Sucrose transport in via proton symport | H+ [extracellular space] + Sucrose [extracellular space] => H+ [cytosol] + Sucrose [cytosol] | several | - | k79_113_167 | -
THMDt4: Thymidine transport in via sodium symport | Sodium [extracellular space] + Thymidine [extracellular space] => Sodium [cytosol] + Thymidine [cytosol] | several | - | k79_72_96 | -
THYMt: Thymine reversible transport via facilated diffusion | Thymine [extracellular space] <=> Thymine [cytosol] | several | - | k79_88_66 | -
URAt: Uracil transport via facilated diffusion | Uracil [extracellular space] <=> Uracil [cytosol] | several | - | k79_83_55 or k79_88_66 | -
UREAt: Urea transport via facilitate diffusion | Urea [extracellular space] <=> Urea [cytosol] | several | - | - | -
URIt2: Uridine transport in via proton symport | H+ [extracellular space] + Uridine [extracellular space] => H+ [cytosol] + Uridine [cytosol] | several | - | k79_72_96 | -
XYLt: D xylose reversible transport | D-Xylose [extracellular space] <=> D-Xylose [cytosol] | several | - | k79_62_5 or (k79_52_135 and k79_52_137) | -